Biosynthesis of secondary metabolites - Dyadobacter chenhuakuii (part 2 of 3)
KEGG pathway dyc01110
Organism: Dyadobacter chenhuakuii (Prokaryotes > Bacteria > Bacteroidota > Dyadobacter)
Genes are placed on KEGG's reference pathway by orthology. The organism may not use every step.

[Shikimate pathway, phosphoenolpyruvate + erythrose-4P => chorismate (module M00022, partly present)]
5. Shikimate <=> Shikimate 3-phosphate. ATP + Shikimate <=> ADP + Shikimate 3-phosphate (R02412, EC 2.7.1.71). Catalysed by shikimate kinase: NFI80_10105.
6. Shikimate 3-phosphate <=> 5-O-(1-Carboxyvinyl)-3-phosphoshikimate. Phosphoenolpyruvate + Shikimate 3-phosphate <=> Orthophosphate + 5-O-(1-Carboxyvinyl)-3-phosphoshikimate (R03460, EC 2.5.1.19). Catalysed by 3-phosphoshikimate 1-carboxyvinyltransferase: NFI80_12215.
7. 5-O-(1-Carboxyvinyl)-3-phosphoshikimate <=> Chorismate. 5-O-(1-Carboxyvinyl)-3-phosphoshikimate <=> Chorismate + Orthophosphate (R01714, EC 4.2.3.5). Catalysed by chorismate synthase: aroC (NFI80_17120).

[Glyoxylate cycle (module M00012, partly present)]
1. Acetyl-CoA + Oxaloacetate <=> Citrate. Citrate + CoA <=> Acetyl-CoA + H2O + Oxaloacetate (R00351, EC 2.3.3.1). Catalysed by citrate synthase: NFI80_05825.
2. Citrate <=> cis-Aconitate. Citrate <=> cis-Aconitate + H2O (R01325, EC 4.2.1.3). Catalysed by aconitate hydratase: NFI80_04880; aconitate hydratase 2 / 2-methylisocitrate dehydratase: NFI80_04875.
3. cis-Aconitate <=> Isocitrate. Isocitrate <=> cis-Aconitate + H2O (R01900, EC 4.2.1.3). Catalysed by aconitate hydratase: NFI80_04880; aconitate hydratase 2 / 2-methylisocitrate dehydratase: NFI80_04875.
4. Isocitrate <=> Glyoxylate. Reaction R00479. No gene is listed for this step.
5. Acetyl-CoA + Glyoxylate => (S)-Malate. Reaction R00472 or R00473 then R10612. No gene is listed for this step.
6. (S)-Malate <=> Oxaloacetate. (S)-Malate + NAD+ <=> Oxaloacetate + NADH + H+ (R00342, EC 1.1.1.37). Catalysed by malate dehydrogenase: mdh (NFI80_14865).

[Pantothenate biosynthesis, valine/L-aspartate => pantothenate (module M00119, partly present)]
1. L-Valine <=> 3-Methyl-2-oxobutanoic acid. Reaction R01214 (NFI80_21020), as in step 5 of module M00019.
2. 3-Methyl-2-oxobutanoic acid <=> 2-Dehydropantoate. 5,10-Methylenetetrahydrofolate + 3-Methyl-2-oxobutanoic acid + H2O <=> Tetrahydrofolate + 2-Dehydropantoate (R01226, EC 2.1.2.11). Catalysed by 3-methyl-2-oxobutanoate hydroxymethyltransferase: panB (NFI80_18720).
3. 2-Dehydropantoate <=> (R)-Pantoate. Reaction R02472. No gene is listed for this step.
4. New starting compound: L-Aspartate <=> beta-Alanine. L-Aspartate <=> beta-Alanine + CO2 (R00489, EC 4.1.1.11). Catalysed by aspartate 1-decarboxylase: NFI80_14415.
5. (R)-Pantoate + beta-Alanine <=> Pantothenate. ATP + (R)-Pantoate + beta-Alanine <=> AMP + Diphosphate + Pantothenate (R02473, EC 6.3.2.1). Catalysed by pantoate--beta-alanine ligase: panC (NFI80_14405).

[Trehalose biosynthesis, D-glucose-1P => trehalose (module M00565, partly present)]
1. D-Glucose 1-phosphate <=> ADP-glucose. Reaction R00948. No gene is listed for this step.
2. ADP-glucose <=> Amylose. ADP-glucose + Amylose <=> ADP + Amylose (R02421, EC 2.4.1.21). Catalysed by starch synthase: NFI80_14400.
3. Amylose <=> Starch (R02110, EC 2.4.1.18). Catalysed by 1,4-alpha-glucan branching enzyme: glgB (NFI80_09145), NFI80_10140, glgB (NFI80_10445).
4. Starch <=> Maltodextrin. Starch + n H2O <=> (n+1) Maltodextrin (R11261, EC 3.2.1.68). Catalysed by isoamylase: glgX (NFI80_04705), glgX (NFI80_05085), glgX (NFI80_11355).
5. Maltodextrin <=> 1-alpha-D-[(1->4)-alpha-D-Glucosyl](n-1)-alpha-D-glucopyranoside. Reaction R01824. No gene is listed for this step.
6. 1-alpha-D-[(1->4)-alpha-D-Glucosyl](n-1)-alpha-D-glucopyranoside <=> alpha,alpha-Trehalose. 1-alpha-D-[(1->4)-alpha-D-Glucosyl](n-1)-alpha-D-glucopyranoside + H2O <=> alpha,alpha-Trehalose + Maltodextrin (R11256, EC 3.2.1.141). Catalysed by maltooligosyltrehalose trehalohydrolase: treZ (NFI80_05090).

[Ornithine-ammonia cycle (module M00978, partly present)]
1. Ammonia <=> L-Glutamine. ATP + L-Glutamate + Ammonia <=> ADP + Orthophosphate + L-Glutamine (R00253, EC 6.3.1.2). Catalysed by glutamine synthetase: NFI80_05310, NFI80_05320, NFI80_13850.
2. L-Glutamine <=> Carbamoyl phosphate. 2 ATP + L-Glutamine + HCO3- + H2O <=> 2 ADP + Orthophosphate + L-Glutamate + Carbamoyl phosphate (R00575, EC 6.3.5.5). Catalysed by carbamoyl-phosphate synthase large subunit: carB (NFI80_03065); carbamoyl-phosphate synthase small subunit: carA (NFI80_15290).
3. Carbamoyl phosphate <=> L-Citrulline. Reaction R01398. No gene is listed for this step.
4. L-Citrulline <=> N-(L-Arginino)succinate. ATP + L-Citrulline + L-Aspartate <=> AMP + Diphosphate + N-(L-Arginino)succinate (R01954, EC 6.3.4.5). Catalysed by argininosuccinate synthase: argG (NFI80_15040).
5. N-(L-Arginino)succinate <=> L-Arginine. N-(L-Arginino)succinate <=> Fumarate + L-Arginine (R01086, EC 4.3.2.1). Catalysed by argininosuccinate lyase: argH (NFI80_16560).
6. L-Arginine <=> CO2 + Ammonia. Reaction R13308. No gene is listed for this step.

[Phenylalanine biosynthesis, chorismate => phenylpyruvate => phenylalanine (module M00024, partly present)]
1. Chorismate <=> Prephenate (R01715, EC 5.4.99.5). Catalysed by chorismate mutase: NFI80_15180; chorismate mutase / prephenate dehydratase: pheA (NFI80_23635).
2. Prephenate <=> Phenylpyruvate. Prephenate <=> Phenylpyruvate + H2O + CO2 (R01373, EC 4.2.1.51). Catalysed by chorismate mutase / prephenate dehydratase: pheA.
3. Phenylpyruvate <=> L-Phenylalanine. L-Phenylalanine + 2-Oxoglutarate <=> Phenylpyruvate + L-Glutamate (R00694, EC 2.6.1.1, 2.6.1.9). Catalysed by aspartate aminotransferase: NFI80_18890; histidinol-phosphate aminotransferase: hisC, NFI80_24325.

[Zeaxanthin biosynthesis, lycopene => beta-carotene => zeaxanthin (module M01045, partly present)]
1. Lycopene <=> gamma-Carotene. Reaction R05341. No gene is listed for this step.
2. gamma-Carotene <=> beta-Carotene. Reaction R03824. No gene is listed for this step.
3. beta-Carotene <=> beta-Cryptoxanthin. beta-Carotene + 2 Reduced ferredoxin + H+ + Oxygen <=> beta-Cryptoxanthin + 2 Oxidized ferredoxin + H2O (R07558, EC 1.14.15.24). Catalysed by beta-carotene 3-hydroxylase: NFI80_09525.
4. beta-Cryptoxanthin <=> Zeaxanthin. beta-Cryptoxanthin + 2 Reduced ferredoxin + H+ + Oxygen <=> Zeaxanthin + 2 Oxidized ferredoxin + H2O (R07559, EC 1.14.15.24). Catalysed by beta-carotene 3-hydroxylase: NFI80_09525.

[Further reactions]
  3-Oxo-OPC8-CoA <=> OPC6-CoA. OPC6-CoA + Acetyl-CoA <=> CoA + 3-Oxo-OPC8-CoA (R07891, EC 2.3.1.16). Catalysed by acetyl-CoA acyltransferase: NFI80_19415.
  3-Oxo-OPC6-CoA <=> OPC4-CoA. OPC4-CoA + Acetyl-CoA <=> CoA + 3-Oxo-OPC6-CoA (R07895, EC 2.3.1.16). Catalysed by acetyl-CoA acyltransferase: NFI80_19415.
  3-Oxo-OPC4-CoA <=> (+)-7-Isojasmonic acid CoA. (+)-7-Isojasmonic acid CoA + Acetyl-CoA <=> CoA + 3-Oxo-OPC4-CoA (R07899, EC 2.3.1.16). Catalysed by acetyl-CoA acyltransferase: NFI80_19415.
  15-cis-Phytoene <=> all-trans-Phytofluene. 15-cis-Phytoene + Acceptor <=> all-trans-Phytofluene + Reduced acceptor (R09692, EC 1.3.99.28, 1.3.99.29, 1.3.99.31). Catalysed by phytoene desaturase: crtI (NFI80_09510).
  all-trans-Phytofluene <=> all-trans-zeta-Carotene. all-trans-Phytofluene + Acceptor <=> all-trans-zeta-Carotene + Reduced acceptor (R04787, EC 1.3.99.28, 1.3.99.29, 1.3.99.31). Catalysed by phytoene desaturase: crtI.
  all-trans-zeta-Carotene <=> all-trans-Neurosporene. all-trans-zeta-Carotene + Reduced acceptor + Oxygen <=> all-trans-Neurosporene + 2 H2O + Acceptor (R04798, EC 1.3.99.26, 1.3.99.28, 1.3.99.31). Catalysed by phytoene desaturase: crtI.
  all-trans-Neurosporene <=> Lycopene. all-trans-Neurosporene + Reduced acceptor + Oxygen <=> Lycopene + Acceptor + 2 H2O (R04800, EC 1.3.99.26, 1.3.99.31). Catalysed by phytoene desaturase: crtI.
  Acetyl-CoA <=> Acetoacetyl-CoA. 2 Acetyl-CoA <=> CoA + Acetoacetyl-CoA (R00238, EC 2.3.1.16, 2.3.1.9). Catalysed by acetyl-CoA C-acetyltransferase: NFI80_03265; acetyl-CoA acyltransferase: NFI80_19415.
  Hydrogen peroxide <=> Oxygen. 2 Hydrogen peroxide <=> Oxygen + 2 H2O (R00009, EC 1.11.1.6). Catalysed by catalase: NFI80_02245, NFI80_25190.
  Glycine <=> L-Serine. 5,10-Methylenetetrahydrofolate + Glycine + H2O <=> Tetrahydrofolate + L-Serine (R00945, EC 2.1.2.1). Catalysed by glycine hydroxymethyltransferase: NFI80_18475.
  Hydroxypyruvate <=> D-Glycerate. D-Glycerate + NAD+ <=> Hydroxypyruvate + NADH + H+ (R01388, EC 1.1.1.29). Catalysed by glycerate dehydrogenase: NFI80_15960.
  Glycine <=> Ammonia. Glycine + Tetrahydrofolate + NAD+ <=> 5,10-Methylenetetrahydrofolate + Ammonia + CO2 + NADH + H+ (R01221, EC 1.4.1.27). Catalysed by glycine cleavage system P protein (glycine dehydrogenase): gcvP (NFI80_17065); dihydrolipoyl dehydrogenase: lpdA (NFI80_17550); glycine cleavage system T protein (aminomethyltransferase): gcvT (NFI80_14440); glycine cleavage system H protein: gcvH (NFI80_14830).
  2-Methoxy-6-all-trans-polyprenyl-1,4-benzoquinol <=> 5-Methoxy-2-methyl-3-(all-trans-polyprenyl)benzene-1,4-diol. S-Adenosyl-L-methionine + 2-Methoxy-6-all-trans-polyprenyl-1,4-benzoquinol <=> S-Adenosyl-L-homocysteine + 5-Methoxy-2-methyl-3-(all-trans-polyprenyl)benzene-1,4-diol (R09737, EC 2.1.1.201). Catalysed by demethylmenaquinone methyltransferase / 2-methoxy-6-polyprenyl-1,4-benzoquinol methylase: ubiE.
  3,4-Dihydroxy-L-phenylalanine <=> 4,5-seco-Dopa. 3,4-Dihydroxy-L-phenylalanine + Oxygen <=> 4,5-seco-Dopa (R08836, EC 1.13.11.-). Catalysed by 4,5-DOPA dioxygenase extradiol: ygiD (NFI80_03680), ygiD (NFI80_09025).
  D-Mannose 6-phosphate <=> D-Mannose 1-phosphate (R01818, EC 5.4.2.8). Catalysed by phosphomannomutase: glmM (NFI80_15070).
  D-Mannose 1-phosphate <=> GDP-mannose. GTP + D-Mannose 1-phosphate <=> Diphosphate + GDP-mannose (R00885, EC 2.7.7.13). Catalysed by mannose-1-phosphate guanylyltransferase: NFI80_18050.
  Anthraniloyl-CoA <=> 2-Methylquinolin-4-ol. Anthraniloyl-CoA + 2 Malonyl-CoA <=> 2-Methylquinolin-4-ol + 3 CO2 + 3 CoA (R12049, EC 2.3.1.-). Catalysed by acyl carrier protein: NFI80_09300, NFI80_09330, NFI80_17920, NFI80_25120.
  Indoleglycerol phosphate <=> Indole. Indoleglycerol phosphate <=> Indole + D-Glyceraldehyde 3-phosphate (R02340, EC 4.2.1.20). Catalysed by tryptophan synthase alpha chain: trpA; tryptophan synthase beta chain: trpB.
  L-Methionine <=> S-Adenosyl-L-methionine. Orthophosphate + Diphosphate + S-Adenosyl-L-methionine <=> ATP + L-Methionine + H2O (R00177, EC 2.5.1.6). Catalysed by S-adenosylmethionine synthetase: metK (NFI80_21450).
  L-Serine <=> O-Acetyl-L-serine. L-Serine + Acetyl-CoA <=> O-Acetyl-L-serine + CoA (R00586, EC 2.3.1.30). Catalysed by serine O-acetyltransferase: NFI80_09995.
  alpha-Carotene <=> Zeinoxanthin. alpha-Carotene + 2 Reduced ferredoxin + H+ + Oxygen <=> Zeinoxanthin + 2 Oxidized ferredoxin + H2O (R07530, EC 1.14.15.24). Catalysed by beta-carotene 3-hydroxylase: NFI80_09525.
  Canthaxanthin <=> Phoenicoxanthin. Canthaxanthin + 2 Reduced ferredoxin + H+ + Oxygen <=> Phoenicoxanthin + 2 Oxidized ferredoxin + H2O (R07568, EC 1.14.15.24). Catalysed by beta-carotene 3-hydroxylase: NFI80_09525.
  Phoenicoxanthin <=> Astaxanthin. Phoenicoxanthin + 2 Reduced ferredoxin + H+ + Oxygen <=> Astaxanthin + 2 Oxidized ferredoxin + H2O (R07572, EC 1.14.15.24). Catalysed by beta-carotene 3-hydroxylase: NFI80_09525.
  L-Arogenate <=> L-Phenylalanine. L-Arogenate <=> L-Phenylalanine + H2O + CO2 (R00691, EC 4.2.1.51). Catalysed by chorismate mutase / prephenate dehydratase: pheA.
  L-Histidine => Hercynine. L-Histidine + 3 S-Adenosyl-L-methionine + H+ <=> Hercynine + 3 S-Adenosyl-L-homocysteine (R01169, EC 2.1.1.44). Catalysed by L-histidine Nalpha-methyltransferase: NFI80_06105.
  trans,trans-Farnesyl diphosphate <=> di-trans,poly-cis-Undecaprenyl diphosphate. trans,trans-Farnesyl diphosphate + 8 Isopentenyl diphosphate <=> di-trans,poly-cis-Undecaprenyl diphosphate + 8 Diphosphate (R06447, EC 2.5.1.31). Catalysed by undecaprenyl diphosphate synthase: NFI80_15215.
  trans,trans-Farnesyl diphosphate <=> all-trans-Octaprenyl diphosphate. trans,trans-Farnesyl diphosphate + 5 Isopentenyl diphosphate <=> all-trans-Octaprenyl diphosphate + 5 Diphosphate (R09248, EC 2.5.1.90). Catalysed by octaprenyl-diphosphate synthase: NFI80_11905.
  Acyl-carrier protein + Malonyl-CoA <=> Malonyl-[acyl-carrier protein]. Malonyl-CoA + Acyl-carrier protein <=> CoA + Malonyl-[acyl-carrier protein] (R01626, EC 2.3.1.39). Catalysed by [acyl-carrier-protein] S-malonyltransferase: fabD (NFI80_17675).
  Acetyl-CoA <=> Malonyl-CoA. ATP + Acetyl-CoA + HCO3- <=> ADP + Orthophosphate + Malonyl-CoA (R00742, EC 6.4.1.2). Catalysed by acetyl-CoA carboxylase, biotin carboxylase subunit: accC (NFI80_16725); acetyl-CoA carboxylase carboxyl transferase subunit alpha: NFI80_10885; acetyl-CoA carboxylase carboxyl transferase subunit beta: accD (NFI80_19895); acetyl-CoA carboxylase biotin carboxyl carrier protein: accB (NFI80_16720).
  Acetate <=> Acetyl-CoA. ATP + Acetate + CoA <=> AMP + Diphosphate + Acetyl-CoA (R00235, EC 6.2.1.1). Catalysed by acetyl-CoA synthetase: acs (NFI80_12290).
  Propanoyl-CoA + Acetyl-CoA <=> 2-Methylacetoacetyl-CoA. Propanoyl-CoA + Acetyl-CoA <=> CoA + 2-Methylacetoacetyl-CoA (R00927, EC 2.3.1.16). Catalysed by acetyl-CoA acyltransferase: NFI80_19415.
  cis-beta-D-Glucosyl-2-hydroxycinnamate <=> cis-2-Hydroxycinnamate. cis-beta-D-Glucosyl-2-hydroxycinnamate + H2O <=> cis-2-Hydroxycinnamate + D-Glucose (R04998, EC 3.2.1.21). Catalysed by beta-glucosidase: NFI80_12860.
  Malonyl-CoA <=> Dodecanoyl-[acyl-carrier protein]. Malonyl-CoA + Acetyl-CoA <=> Dodecanoyl-[acyl-carrier protein] (R11671). Catalysed by 3-oxoacyl-[acyl-carrier protein] reductase: NFI80_00810, fabG (NFI80_09340), NFI80_14380, NFI80_22070, fabG (NFI80_24475); enoyl-[acyl-carrier protein] reductase I: NFI80_19215; [acyl-carrier-protein] S-malonyltransferase: fabD.
  L-Aspartate <=> Oxaloacetate. L-Aspartate + 2-Oxoglutarate <=> Oxaloacetate + L-Glutamate (R00355, EC 2.6.1.1). Catalysed by aspartate aminotransferase: NFI80_18890.
  Pyruvate <=> Phosphoenolpyruvate. ATP + Pyruvate <=> ADP + Phosphoenolpyruvate (R00200, EC 2.7.1.40). Catalysed by pyruvate kinase: pyk (NFI80_20625).
  Pyruvate <=> Acetyl-CoA. Pyruvate + CoA + NAD+ <=> Acetyl-CoA + CO2 + NADH + H+ (R00209, EC 1.2.1.104). Catalysed by pyruvate dehydrogenase E1 component subunit alpha: pdhA (NFI80_18040); pyruvate dehydrogenase E1 component subunit beta: NFI80_19765; dihydrolipoyl dehydrogenase: lpdA; pyruvate dehydrogenase E2 component (dihydrolipoyllysine-residue acetyltransferase): NFI80_10860.
  Sinapyl alcohol <=> Syringyl lignin (R03919, EC 1.11.1.21). Catalysed by catalase-peroxidase: katG (NFI80_05530).
  L-Tyrosine <=> 3-(4-Hydroxyphenyl)pyruvate. L-Tyrosine + 2-Oxoglutarate <=> 3-(4-Hydroxyphenyl)pyruvate + L-Glutamate (R00734, EC 2.6.1.1, 2.6.1.9). Catalysed by aspartate aminotransferase: NFI80_18890; histidinol-phosphate aminotransferase: hisC, NFI80_24325.
  Coniferyl alcohol <=> Guaiacyl lignin (R02596, EC 1.11.1.21). Catalysed by catalase-peroxidase: katG.
  4-Coumaryl alcohol <=> p-Hydroxyphenyl lignin (R04007, EC 1.11.1.21). Catalysed by catalase-peroxidase: katG.
  Dimethylallyl diphosphate <=> tRNA containing 6-isopentenyladenosine. Dimethylallyl diphosphate + tRNA adenine <=> Diphosphate + tRNA containing 6-isopentenyladenosine (R01122, EC 2.5.1.75). Catalysed by tRNA dimethylallyltransferase: miaA (NFI80_05815), miaA (NFI80_22865).
  Dimethylallyl diphosphate <=> 1-Hydroxy-2-methyl-2-butenyl 4-diphosphate. Dimethylallyl diphosphate + 2 Oxidized ferredoxin + H2O <=> 1-Hydroxy-2-methyl-2-butenyl 4-diphosphate + 2 Reduced ferredoxin + 2 H+ (R08210, EC 1.17.7.4). Catalysed by 4-hydroxy-3-methylbut-2-en-1-yl diphosphate reductase: NFI80_19370.
  (S)-2-Acetolactate <=> (R)-Acetoin. (S)-2-Acetolactate <=> (R)-Acetoin + CO2 (R02948, EC 4.1.1.5). Catalysed by acetolactate decarboxylase: budA (NFI80_09150).
  L-Valine <=> 3-Methyl-2-oxobutanoic acid. L-Valine + Pyruvate <=> 3-Methyl-2-oxobutanoic acid + L-Alanine (R01215, EC 2.6.1.66). Catalysed by alanine-synthesizing transaminase: NFI80_23840.
  2-Oxoglutarate <=> Succinyl-CoA. 2-Oxoglutarate + CoA + NAD+ <=> Succinyl-CoA + CO2 + NADH + H+ (R08549, EC 1.2.1.105). Catalysed by 2-oxoglutarate dehydrogenase E1 component: NFI80_24890; dihydrolipoyl dehydrogenase: lpdA; 2-oxoglutarate dehydrogenase E2 component (dihydrolipoamide succinyltransferase): NFI80_05355, odhB (NFI80_24895).
  L-Glutamate <=> 2-Oxoglutarate. 2 L-Glutamate + NADP+ <=> L-Glutamine + 2-Oxoglutarate + NADPH + H+ (R00114, EC 1.4.1.13). Catalysed by glutamate synthase (NADPH) large chain: gltB (NFI80_02590); glutamate synthase (NADPH) small chain: NFI80_02585.
  L-Glutamate <=> L-Glutamyl 5-phosphate. ATP + L-Glutamate <=> ADP + L-Glutamyl 5-phosphate (R00239, EC 2.7.2.11). Catalysed by glutamate 5-kinase: proB (NFI80_15025).
  N-Acetyl-L-glutamate <=> N-Acetyl-L-glutamate 5-phosphate. ATP + N-Acetyl-L-glutamate <=> ADP + N-Acetyl-L-glutamate 5-phosphate (R02649, EC 2.7.2.8). Catalysed by acetylglutamate kinase: argB (NFI80_16595).
  Uroporphyrinogen I <=> Coproporphyrinogen I. Uroporphyrinogen I <=> Coproporphyrinogen I + 4 CO2 (R04972, EC 4.1.1.37). Catalysed by uroporphyrinogen decarboxylase: hemE.
  Protoporphyrin <=> Magnesium protoporphyrin. ATP + Protoporphyrin + Magnesium cation + H2O <=> ADP + Orthophosphate + Magnesium protoporphyrin + 2 H+ (R03877, EC 6.6.1.1). Catalysed by magnesium chelatase subunit I: NFI80_00030.
  Heme <=> Heme O. Heme + H2O + trans,trans-Farnesyl diphosphate <=> Heme O + Diphosphate (R07411, EC 2.5.1.141). Catalysed by heme o synthase: cyoE (NFI80_19975).
  Heme O <=> Heme A. Heme O + H2O + 2 Acceptor <=> Heme A + 2 Reduced acceptor (R07412, EC 1.17.99.9). Catalysed by heme a synthase: NFI80_19970.
  3-Phospho-D-glycerate <=> 3-Phospho-D-glyceroyl phosphate. ATP + 3-Phospho-D-glycerate <=> ADP + 3-Phospho-D-glyceroyl phosphate (R01512, EC 2.7.2.3). Catalysed by phosphoglycerate kinase: NFI80_23960.
  3-Phospho-D-glycerate <=> 3-Phosphonooxypyruvate. 3-Phospho-D-glycerate + NAD+ <=> 3-Phosphonooxypyruvate + NADH + H+ (R01513, EC 1.1.1.95). Catalysed by D-3-phosphoglycerate dehydrogenase / 2-oxoglutarate reductase: NFI80_05185, serA (NFI80_13755).
  L-Serine <=> Pyruvate. L-Serine <=> Pyruvate + Ammonia (R00220, EC 4.3.1.17, 4.3.1.19). Catalysed by L-serine dehydratase: NFI80_24920; threonine dehydratase: ilvA (NFI80_19065).
  O-Phospho-L-serine <=> 3-Phosphonooxypyruvate. O-Phospho-L-serine + 2-Oxoglutarate <=> 3-Phosphonooxypyruvate + L-Glutamate (R04173, EC 2.6.1.52). Catalysed by phosphoserine aminotransferase: NFI80_13750.
  L-Cystathionine <=> L-Homocysteine. L-Cystathionine + H2O <=> L-Homocysteine + Ammonia + Pyruvate (R01286, EC 4.4.1.13). Catalysed by cysteine-S-conjugate beta-lyase: NFI80_17610.
  L-Homocysteine <=> L-Methionine. 5-Methyltetrahydrofolate + L-Homocysteine <=> Tetrahydrofolate + L-Methionine (R00946, EC 2.1.1.13). Catalysed by 5-methyltetrahydrofolate--homocysteine methyltransferase: metH (NFI80_23425).
  2-(2'-Methylthio)ethylmalic acid <=> 3-(2'-Methylthio)ethylmalic acid (R08620, EC 4.2.1.170). Catalysed by 3-isopropylmalate/(R)-2-methylmalate dehydratase large subunit: leuC.
  2-Oxo-5-methylthiopentanoic acid <=> Homomethionine. 2-Oxo-5-methylthiopentanoic acid + L-Amino acid <=> Homomethionine + 2-Oxo acid (R08622, EC 2.6.1.-). Catalysed by branched-chain amino acid aminotransferase: NFI80_21020.
  L-Homocysteine <=> L-Methionine. 5-Methyltetrahydropteroyltri-L-glutamate + L-Homocysteine <=> Tetrahydropteroyltri-L-glutamate + L-Methionine (R04405, EC 2.1.1.14). Catalysed by 5-methyltetrahydropteroyltriglutamate--homocysteine methyltransferase: metE (NFI80_01585).
  D-Glycerate <=> 2-Phospho-D-glycerate. D-Glycerate + ATP <=> 2-Phospho-D-glycerate + ADP (R08572, EC 2.7.1.165). Catalysed by glycerate 2-kinase: NFI80_12115.
  2-Phospho-D-glycerate <=> Phosphoenolpyruvate. 2-Phospho-D-glycerate <=> Phosphoenolpyruvate + H2O (R00658, EC 4.2.1.11). Catalysed by enolase 1/2/3: eno (NFI80_15285).
  2-Phospho-D-glycerate <=> 3-Phospho-D-glycerate (R01518, EC 5.4.2.12). Catalysed by 2,3-bisphosphoglycerate-independent phosphoglycerate mutase: gpmI (NFI80_15275).
  Ammonia <=> L-Glutamine. L-Glutamine + H2O <=> L-Glutamate + Ammonia (R00256, EC 6.3.5.5). Catalysed by carbamoyl-phosphate synthase large subunit: carB; carbamoyl-phosphate synthase small subunit: carA.
  L-Proline <=> (S)-1-Pyrroline-5-carboxylate. L-Proline + NAD+ <=> (S)-1-Pyrroline-5-carboxylate + NADH + H+ (R01248, EC 1.5.1.2). Catalysed by pyrroline-5-carboxylate reductase: proC (NFI80_19745).
  L-Proline <=> (S)-1-Pyrroline-5-carboxylate. L-Proline + NADP+ <=> (S)-1-Pyrroline-5-carboxylate + NADPH + H+ (R01251, EC 1.5.1.2). Catalysed by pyrroline-5-carboxylate reductase: proC.
  L-Proline <=> (S)-1-Pyrroline-5-carboxylate. L-Proline + Quinone <=> (S)-1-Pyrroline-5-carboxylate + Hydroquinone (R01253, EC 1.5.5.2). Catalysed by proline dehydrogenase: NFI80_15185.
  ATP + Glycerol <=> ADP + sn-Glycerol 3-phosphate (R00847, EC 2.7.1.30). Catalysed by glycerol kinase: glpK (NFI80_04370), glpK (NFI80_17975).
  CDP-diacylglycerol <=> Phosphatidylserine. CDP-diacylglycerol + L-Serine <=> CMP + Phosphatidylserine (R01800, EC 2.7.8.8). Catalysed by CDP-diacylglycerol---serine O-phosphatidyltransferase: pssA (NFI80_11945).
  Phosphatidylserine <=> Phosphatidylethanolamine. Phosphatidylserine <=> Phosphatidylethanolamine + CO2 (R02055, EC 4.1.1.65). Catalysed by phosphatidylserine decarboxylase: NFI80_19430.
  Phosphatidate <=> CDP-diacylglycerol. CTP + Phosphatidate <=> Diphosphate + CDP-diacylglycerol (R01799, EC 2.7.7.41). Catalysed by phosphatidate cytidylyltransferase: NFI80_22515.
  Phosphatidate <=> 1-Acyl-sn-glycerol 3-phosphate. Phosphatidate + CoA <=> 1-Acyl-sn-glycerol 3-phosphate + Acyl-CoA (R02241, EC 2.3.1.51). Catalysed by 1-acyl-sn-glycerol-3-phosphate acyltransferase: NFI80_10670.
  Phosphatidylcholine <=> 1,2-Diacyl-sn-glycerol. Phosphatidylcholine + H2O <=> 1,2-Diacyl-sn-glycerol + Choline phosphate (R01312, EC 3.1.4.3). Catalysed by phospholipase C: NFI80_04795, NFI80_08065.
  Phosphatidylethanolamine <=> 1,2-Diacyl-sn-glycerol. Phosphatidylethanolamine + H2O <=> 1,2-Diacyl-sn-glycerol + Ethanolamine phosphate (R02052, EC 3.1.4.3). Catalysed by phospholipase C: NFI80_04795, NFI80_08065.
  ADP <=> ATP. ATP + NDP <=> ADP + Nucleoside triphosphate (R00331, EC 2.7.4.6). Catalysed by nucleoside-diphosphate kinase: NFI80_15240.
  L-Ornithine <=> L-Glutamate 5-semialdehyde. L-Ornithine + 2-Oxoglutarate <=> L-Glutamate 5-semialdehyde + L-Glutamate (R00667, EC 2.6.1.13). Catalysed by ornithine--oxo-acid transaminase: rocD (NFI80_20380).
  L-Glutamate 5-semialdehyde <=> L-Glutamyl 5-phosphate. L-Glutamate 5-semialdehyde + Orthophosphate + NADP+ <=> L-Glutamyl 5-phosphate + NADPH + H+ (R03313, EC 1.2.1.41). Catalysed by glutamate-5-semialdehyde dehydrogenase: NFI80_15020.
  N-Acetyl-L-glutamate 5-semialdehyde <=> N-Acetyl-L-glutamate 5-phosphate. N-Acetyl-L-glutamate 5-semialdehyde + Orthophosphate + NADP+ <=> N-Acetyl-L-glutamate 5-phosphate + NADPH + H+ (R03443, EC 1.2.1.38). Catalysed by N-acetyl-gamma-glutamyl-phosphate reductase: argC (NFI80_15045).
  sn-Glycerol 3-phosphate <=> Glycerone phosphate. sn-Glycerol 3-phosphate + NAD+ <=> Glycerone phosphate + NADH + H+ (R00842, EC 1.1.1.94). Catalysed by glycerol-3-phosphate dehydrogenase (NAD(P)+): NFI80_23130.
  sn-Glycerol 3-phosphate <=> Glycerone phosphate. sn-Glycerol 3-phosphate + NADP+ <=> Glycerone phosphate + NADPH + H+ (R00844, EC 1.1.1.94). Catalysed by glycerol-3-phosphate dehydrogenase (NAD(P)+): NFI80_23130.
  sn-Glycerol 3-phosphate <=> Glycerone phosphate. sn-Glycerol 3-phosphate + FAD <=> Glycerone phosphate + FADH2 (R00848, EC 1.1.5.3). Catalysed by glycerol-3-phosphate dehydrogenase: NFI80_09370.
